Pentose phosphate pathway in an organism or community that the file does not name
Subsystem of S10_minglc_871_04-11-2021 (andreas-wagner-uzh/community-assembly-2022), a genome-scale metabolic model of an organism or community that the file does not name. It holds 6 reactions.
The model file names no subsystems; reactions are grouped by the subsystem or pathway that their identifiers have in BiGG, VMH, KEGG or MetaCyc, so a group may be only a fragment of its pathway.

- Formaldehyde + ru5p-D → D-arabino-6-Phospho-hex-3-ulose in the cytosol. D-arabino-3-Hexulose 6-phosphate formaldehyde-lyase, no gene assigned.
- glcn → H2O + 2ddglcn in the cytosol. D-gluconate hydro-lyase, no gene assigned.
- Glucosaminate → NH3 + 2ddglcn in the cytosol. 2-amino-2-deoxy-D-gluconate ammonia-lyase, no gene assigned.
- 2ddg6p ⇌ Pyruvate + Glyceraldehyde3-phosphate in the cytosol. 2-dehydro-3-deoxy-D-gluconate-6-phosphate, no gene assigned.
- Glyceraldehyde3-phosphate + s7p ⇌ D-fructose-6-phosphate + D-Erythrose4-phosphate in the cytosol. Sedoheptulose-7-phosphate:D-glyceraldehyde-3-phosphate, no gene assigned.
- deoxyribose-5-phosphate ⇌ Acetaldehyde + Glyceraldehyde3-phosphate in the cytosol. 2-Deoxy-D-ribose-5-phosphate acetaldehyde-lyase, no gene assigned.